Transport, Inner Membrane in Petrotoga mobilis SJ95
Subsystem of KBase model GCF_000018605.1, a genome-scale metabolic model of Petrotoga mobilis SJ95. It holds 26 reactions and 53 genes.
The model file names no subsystems; reactions are grouped by the subsystem or pathway that their identifiers have in BiGG, VMH, KEGG or MetaCyc, so a group may be only a fragment of its pathway.

reaction | equation | compartment | EC | gene rule | PMID
Cob(1)alamin transport via ABC system | H2O [cytosol] + ATP [cytosol] + Cbl [extracellular space] -> ADP [cytosol] + Phosphate [cytosol] + H+ [cytosol] + Cbl [cytosol] | several | 3.6.3.33 | PMOB_RS08990 and PMOB_RS00200 and PMOB_RS00195 and PMOB_RS00190 | -
ATP phosphohydrolase (glycerol-3-phosphate-importing) | H2O [cytosol] + ATP [cytosol] + Glycerol-3-phosphate [extracellular space] -> ADP [cytosol] + Phosphate [cytosol] + H+ [cytosol] + Glycerol-3-phosphate [cytosol] | several | 3.6.3.20, 7.6.2.j | (PMOB_RS03730 and PMOB_RS01495 and PMOB_RS05500) or (PMOB_RS03720 and PMOB_RS01485) or (PMOB_RS03725 and PMOB_RS01490) | -
nonpolar-amino-acid-transporting ATPase | H2O [cytosol] + ATP [cytosol] + L-Leucine [extracellular space] -> ADP [cytosol] + Phosphate [cytosol] + H+ [cytosol] + L-Leucine [cytosol] | several | 3.6.3.22 | (PMOB_RS02620 and PMOB_RS01380 and PMOB_RS02600) or (PMOB_RS01360 and PMOB_RS02610) or (PMOB_RS02590 and PMOB_RS01370 and PMOB_RS02630) or (PMOB_RS01375 and PMOB_RS02625 and PMOB_RS02605) or (PMOB_RS02635 and PMOB_RS02595 and PMOB_RS01365) | -
nonpolar-amino-acid-transporting ATPase | H2O [cytosol] + ATP [cytosol] + L-Methionine [extracellular space] -> ADP [cytosol] + Phosphate [cytosol] + L-Methionine [cytosol] + H+ [cytosol] | several | 3.6.3.22 | PMOB_RS05810 and PMOB_RS05820 | -
choline transport via ABC system | H2O [cytosol] + ATP [cytosol] + Choline [extracellular space] -> ADP [cytosol] + Phosphate [cytosol] + H+ [cytosol] + Choline [cytosol] | several | - | PMOB_RS05795 and PMOB_RS05800 | -
ethanesulfonate transport via ABC system | H2O [cytosol] + ATP [cytosol] + ethanesulfonate [extracellular space] -> ADP [cytosol] + Phosphate [cytosol] + H+ [cytosol] + ethanesulfonate [cytosol] | several | - | PMOB_RS05895 | -
ATP phosphohydrolase (taurine-importing) | H2O [cytosol] + ATP [cytosol] + Taurine [extracellular space] -> ADP [cytosol] + Phosphate [cytosol] + H+ [cytosol] + Taurine [cytosol] | several | 3.6.3.36, 3.A.1.17.- | PMOB_RS05895 or PMOB_RS05905 | -
D-methionine transport via ABC system | H2O [cytosol] + ATP [cytosol] + D-Methionine [extracellular space] -> ADP [cytosol] + Phosphate [cytosol] + H+ [cytosol] + D-Methionine [cytosol] | several | 7.4.2.j | PMOB_RS05810 and PMOB_RS05820 | -
L-arabinose transport via ABC system | H2O [cytosol] + ATP [cytosol] + L-Arabinose [extracellular space] -> ADP [cytosol] + Phosphate [cytosol] + H+ [cytosol] + L-Arabinose [cytosol] | several | - | PMOB_RS09085 or PMOB_RS01575 | -
ATP phosphohydrolase (disaccharide-importing) | H2O [cytosol] + ATP [cytosol] + Amylotriose [extracellular space] -> ADP [cytosol] + Phosphate [cytosol] + H+ [cytosol] + Amylotriose [cytosol] | several | 3.6.3.18 | PMOB_RS06490 and PMOB_RS00700 and PMOB_RS07385 and PMOB_RS09085 and PMOB_RS10295 and PMOB_RS06495 and PMOB_RS06485 and PMOB_RS07380 | -
Maltose-ABC transport | H2O [cytosol] + ATP [cytosol] + Maltose [extracellular space] -> ADP [cytosol] + Phosphate [cytosol] + H+ [cytosol] + Maltose [cytosol] | several | 3.6.3.18, 3.6.3.19, 3.A.1.1.- | PMOB_RS09085 or PMOB_RS09085 or (PMOB_RS00700 and PMOB_RS06490 and PMOB_RS07385 and PMOB_RS10295 and PMOB_RS06495 and PMOB_RS06485 and PMOB_RS07380) | -
Isethionate transport via ABC system | H2O [cytosol] + ATP [cytosol] + Isethionate [extracellular space] -> ADP [cytosol] + Phosphate [cytosol] + H+ [cytosol] + Isethionate [cytosol] | several | - | PMOB_RS05895 | -
butanesulfonate transport via ABC system | H2O [cytosol] + ATP [cytosol] + butanesulfonate [extracellular space] -> ADP [cytosol] + Phosphate [cytosol] + H+ [cytosol] + butanesulfonate [cytosol] | several | - | PMOB_RS05895 | -
Glycine betaine transport via ABC system | H2O [cytosol] + ATP [cytosol] + BET [extracellular space] -> ADP [cytosol] + Phosphate [cytosol] + H+ [cytosol] + BET [cytosol] | several | 3.A.1.12.- | PMOB_RS02375 | -
nonpolar-amino-acid-transporting ATPase | H2O [cytosol] + ATP [cytosol] + L-Proline [extracellular space] -> ADP [cytosol] + Phosphate [cytosol] + H+ [cytosol] + L-Proline [cytosol] | several | 3.6.3.22 | PMOB_RS02375 | -
Carnitine-ABC transport | H2O [cytosol] + ATP [cytosol] + Carnitine [extracellular space] -> ADP [cytosol] + Phosphate [cytosol] + H+ [cytosol] + Carnitine [cytosol] | several | - | PMOB_RS05795 and PMOB_RS05800 | -
monosaccharide-transporting ATPase | H2O [cytosol] + ATP [cytosol] + D-Ribose [extracellular space] -> ADP [cytosol] + Phosphate [cytosol] + H+ [cytosol] + D-Ribose [cytosol] | several | 3.6.3.17 | PMOB_RS04760 and PMOB_RS03305 and PMOB_RS08230 and PMOB_RS03310 and PMOB_RS04765 and PMOB_RS04775 and PMOB_RS04770 | -
sulfoacetate transport via ABC system | H2O [cytosol] + ATP [cytosol] + Sulfoacetate [extracellular space] -> ADP [cytosol] + Phosphate [cytosol] + H+ [cytosol] + Sulfoacetate [cytosol] | several | - | PMOB_RS05895 | -
maltohexaose transport via ABC system | H2O [cytosol] + ATP [cytosol] + Maltohexaose [extracellular space] -> ADP [cytosol] + Phosphate [cytosol] + H+ [cytosol] + Maltohexaose [cytosol] | several | - | (PMOB_RS06490 and PMOB_RS07380) or (PMOB_RS10295 and PMOB_RS06495) or PMOB_RS09085 or (PMOB_RS07385 and PMOB_RS00700 and PMOB_RS06485) | -
nonpolar-amino-acid-transporting ATPase | H2O [cytosol] + ATP [cytosol] + L-Isoleucine [extracellular space] -> ADP [cytosol] + Phosphate [cytosol] + H+ [cytosol] + L-Isoleucine [cytosol] | several | 3.6.3.22 | (PMOB_RS02620 and PMOB_RS01380 and PMOB_RS02600) or (PMOB_RS02610 and PMOB_RS01360) or (PMOB_RS02590 and PMOB_RS01370 and PMOB_RS02630) or (PMOB_RS01375 and PMOB_RS02625 and PMOB_RS02605) or (PMOB_RS02635 and PMOB_RS02595 and PMOB_RS01365) | -
methanesulfonate transport via ABC system | H2O [cytosol] + ATP [cytosol] + methanesulfonate [extracellular space] -> ADP [cytosol] + Phosphate [cytosol] + H+ [cytosol] + methanesulfonate [cytosol] | several | - | PMOB_RS05895 | -
ATP phosphohydrolase (polar-amino-acid-importing) | H2O [cytosol] + ATP [cytosol] + L-Glutamine [extracellular space] -> ADP [cytosol] + Phosphate [cytosol] + L-Glutamine [cytosol] + H+ [cytosol] | several | 3.6.3.21, 7.4.2.1 | PMOB_RS08515 and PMOB_RS08525 | -
nonpolar-amino-acid-transporting ATPase | H2O [cytosol] + ATP [cytosol] + L-Valine [extracellular space] -> ADP [cytosol] + Phosphate [cytosol] + H+ [cytosol] + L-Valine [cytosol] | several | 3.6.3.22 | (PMOB_RS02620 and PMOB_RS01380 and PMOB_RS02600) or (PMOB_RS02610 and PMOB_RS01360) or (PMOB_RS02590 and PMOB_RS01370 and PMOB_RS02630) or (PMOB_RS01375 and PMOB_RS02625 and PMOB_RS02605) or (PMOB_RS02635 and PMOB_RS02595 and PMOB_RS01365) | -
thiamine transport via ABC system | H2O [cytosol] + ATP [cytosol] + Thiamin [extracellular space] -> ADP [cytosol] + Phosphate [cytosol] + H+ [cytosol] + Thiamin [cytosol] | several | 7.6.2.p | PMOB_RS00040 and PMOB_RS01525 and PMOB_RS00035 | -
D-Glucose-ABC transport | H2O [cytosol] + ATP [cytosol] + D-Glucose [extracellular space] -> ADP [cytosol] + Phosphate [cytosol] + D-Glucose [cytosol] + H+ [cytosol] | several | 7.5.2.- | PMOB_RS09085 | -
manganese transport in via proton symport | Mn2+ [extracellular space] + H+ [extracellular space] -> Mn2+ [cytosol] + H+ [cytosol] | several | 2.A.55.-.- | - | -